One subsystem of Path2Models BMID000000141070, a genome-scale metabolic model of Sebaldella termitidis (strain ATCC 33386 / NCTC 11300): 27 reactions and 85 genes.
The model assigns no subsystems; reactions are grouped by the KEGG pathway of their KEGG reaction, so a group may be only a fragment of its pathway. Arrows are two-way because the pipeline did not curate directions.

1. D-fructose-1,6-bisphosphate D-glyceraldehyde-3-phosphate-lyase (glycerone-phosphate-forming), EC 4.1.2.13
   D-fructofuranose 1,6-bisphosphate(4-) <=> D-glyceraldehyde 3-phosphate + glycerone phosphate  (intracellular)
   Genes: Sterm_0504 or Sterm_0657 or Sterm_2033 or Sterm_2749 or Sterm_2750 or Sterm_4019 or MetaCyc_GHLD_2043_MONOMER

2. D-glyceraldehyde 3-phosphate:NADP+ oxidoreductase, EC 1.2.1.9
   H2O + NADP(+) + D-glyceraldehyde 3-phosphate <=> 2 H(+) + 3-phospho-D-glycerate + NADPH  (intracellular)
   Genes: Sterm_1098 or Sterm_1112 or Sterm_1677

3. 2-dehydro-3-deoxy-D-gluconate-6-phosphate D-glyceraldehyde-3-phosphate-lyase, EC 4.1.2.-, 4.1.2.14
   pyruvate + D-glyceraldehyde 3-phosphate <=> 2-dehydro-3-deoxy-6-phosphonato-D-gluconate(3-)  (intracellular)
   Genes: Sterm_0219 or Sterm_0946 or Sterm_3193 or Sterm_4059 or MetaCyc_GHLD_225_MONOMER or MetaCyc_GHLD_4109_MONOMER

4. ATP:2-dehydro-3-deoxy-D-gluconate 6-phosphotransferase, EC 2.7.1.45
   H(+) + 2-dehydro-3-deoxy-6-phosphonato-D-gluconate(3-) + ADP <=> ATP + 2-dehydro-3-deoxy-D-gluconate  (intracellular)
   Genes: Sterm_0674 or Sterm_4058 or MetaCyc_GHLD_4108_MONOMER or MetaCyc_GHLD_3246_MONOMER

5. 6-Phospho-D-gluconate hydro-lyase(2-dehydro-3-deoxy-6-phospho-D-gluconate-forming), EC 4.2.1.12
   H2O + 2-dehydro-3-deoxy-6-phosphonato-D-gluconate(3-) <=> 6-phosphonatooxy-D-gluconate  (intracellular)
   Genes: MetaCyc_GHLD_102_MONOMER

6. 6-Phospho-D-glucono-1,5-lactone lactonohydrolase, EC 3.1.1.31
   H2O + 6-O-phosphono-D-glucono-1,5-lactone <=> H(+) + 6-phosphonatooxy-D-gluconate  (intracellular)
   Genes: Sterm_0768 or MetaCyc_GHLD_3738_MONOMER

7. 2-deoxy-D-ribose-5-phosphate acetaldehyde-lyase (D-glyceraldehyde-3-phosphate-forming), EC 4.1.2.4
   D-glyceraldehyde 3-phosphate + acetaldehyde <=> 2-deoxy-D-ribofuranose 5-phosphate(2-)  (intracellular)
   Genes: Sterm_1790 or Sterm_3408 or Sterm_3719 or MetaCyc_GHLD_1800_MONOMER or MetaCyc_GHLD_3285_MONOMER or MetaCyc_GHLD_3439_MONOMER or MetaCyc_GHLD_3755_MONOMER

8. R02750, EC 2.7.1.15
   H(+) + 2-deoxy-D-ribofuranose 5-phosphate(2-) + ADP <=> ATP + Deoxyribose  (intracellular)
   Genes: Sterm_0276 or Sterm_3631

9. 2-deoxy-D-ribose 1-phosphate 1,5-phosphomutase, EC 5.4.2.7
   2-deoxy-alpha-D-ribose 1-phosphate(2-) <=> 2-deoxy-D-ribofuranose 5-phosphate(2-)  (intracellular)
   Genes: Sterm_1791 or MetaCyc_GHLD_361_MONOMER or MetaCyc_GHLD_1801_MONOMER

10. Sedoheptulose-7-phosphate:D-glyceraldehyde-3-phosphate glycolaldehyde transferase, EC 2.2.1.1
   sedoheptulose 7-phosphate(2-) + D-glyceraldehyde 3-phosphate <=> D-xylulose 5-phosphate(2-) + D-ribose 5-phosphate  (intracellular)
   Genes: Sterm_1467 or Sterm_1468 or Sterm_1547 or Sterm_3364 or Sterm_3365 or MetaCyc_GHLD_28_MONOMER or MetaCyc_GHLD_1477_MONOMER or MetaCyc_GHLD_1478_MONOMER or MetaCyc_GHLD_1557_MONOMER or MetaCyc_GHLD_3395_MONOMER or MetaCyc_GHLD_3396_MONOMER or MetaCyc_GHLD_3810_MONOMER or MetaCyc_GHLD_3816_MONOMER

11. ATP:D-ribose-5-phosphate diphosphotransferase, EC 2.7.6.1
   H(+) + AMP + 5-phosphoribosyl diphosphate <=> ATP + D-ribose 5-phosphate  (intracellular)
   Genes: Sterm_0640 or MetaCyc_GHLD_647_MONOMER

12. D-Ribose 1,5-phosphomutase, EC 5.4.2.2, 5.4.2.7
   alpha-D-ribose 1-phosphate(2-) <=> D-ribose 5-phosphate  (intracellular)
   Genes: Sterm_1791 or Sterm_3321 or MetaCyc_GHLD_361_MONOMER or MetaCyc_GHLD_1801_MONOMER

13. ATP:D-ribose 5-phosphotransferase, EC 2.7.1.15
   H(+) + ADP + D-ribose 5-phosphate <=> ATP + beta-D-ribose  (intracellular)
   Genes: Sterm_0276 or Sterm_3631

14. D-ribose-5-phosphate aldose-ketose-isomerase, EC 5.3.1.20, 5.3.1.6
   D-ribulose 5-phosphate(2-) <=> D-ribose 5-phosphate  (intracellular)
   Genes: Sterm_0652 or Sterm_2209 or Sterm_3431 or MetaCyc_GHLD_3462_MONOMER

15. D-Ribulose-5-phosphate 3-epimerase, EC 5.1.3.1
   D-xylulose 5-phosphate(2-) <=> D-ribulose 5-phosphate(2-)  (intracellular)
   Genes: Sterm_2043 or Sterm_3837 or Sterm_4126 or MetaCyc_GHLD_2053_MONOMER or MetaCyc_GHLD_3072_MONOMER or MetaCyc_GHLD_3793_MONOMER or MetaCyc_GHLD_3882_MONOMER or MetaCyc_GHLD_4177_MONOMER

16. D-arabino-hex-3-ulose-6-phosphate formaldehyde-lyase (D-ribulose-5-phosphate-forming), EC 4.1.2.-, 4.1.2.43
   D-ribulose 5-phosphate(2-) + formaldehyde <=> D-arabino-hex-3-ulose 6-phosphate(2-)  (intracellular)
   Genes: Sterm_1849 or Sterm_3212 or MetaCyc_GHLD_1859_MONOMER or MetaCyc_GHLD_3241_MONOMER

17. D-arabino-hex-3-ulose-6-phosphate isomerase, EC 5.3.1.27
   beta-D-fructofuranose 6-phosphate(2-) <=> D-arabino-hex-3-ulose 6-phosphate(2-)  (intracellular)
   Genes: Sterm_1850 or Sterm_3213 or MetaCyc_GHLD_1860_MONOMER or MetaCyc_GHLD_3242_MONOMER

18. D-Fructose 6-phosphate:D-glyceraldehyde-3-phosphate glycolaldehyde transferase, EC 2.2.1.1
   D-xylulose 5-phosphate(2-) + D-erythrose 4-phosphate(2-) <=> D-glyceraldehyde 3-phosphate + beta-D-fructofuranose 6-phosphate(2-)  (intracellular)
   Genes: Sterm_1467 or Sterm_1468 or Sterm_1547 or Sterm_3364 or Sterm_3365 or MetaCyc_GHLD_28_MONOMER or MetaCyc_GHLD_1477_MONOMER or MetaCyc_GHLD_1478_MONOMER or MetaCyc_GHLD_1557_MONOMER or MetaCyc_GHLD_3395_MONOMER or MetaCyc_GHLD_3396_MONOMER or MetaCyc_GHLD_3810_MONOMER or MetaCyc_GHLD_3816_MONOMER

19. sedoheptulose-7-phosphate:D-glyceraldehyde-3-phosphate glyceronetransferase, EC 2.2.1.2
   D-erythrose 4-phosphate(2-) + beta-D-fructofuranose 6-phosphate(2-) <=> sedoheptulose 7-phosphate(2-) + D-glyceraldehyde 3-phosphate  (intracellular)
   Genes: MetaCyc_GHLD_1077_MONOMER or MetaCyc_GHLD_1949_MONOMER

20. ATP:D-fructose-6-phosphate 1-phosphotransferase, EC 2.7.1.11
   H(+) + D-fructofuranose 1,6-bisphosphate(4-) + ADP <=> ATP + beta-D-fructofuranose 6-phosphate(2-)  (intracellular)
   Genes: Sterm_1715 or Sterm_1965 or Sterm_2023 or MetaCyc_GHLD_1725_MONOMER

21. D-Fructose-1,6-bisphosphate 1-phosphohydrolase, EC 3.1.3.11
   H2O + D-fructofuranose 1,6-bisphosphate(4-) <=> beta-D-fructofuranose 6-phosphate(2-) + phosphate  (intracellular)
   Genes: Sterm_2023 or Sterm_1715 or Sterm_1965 or MetaCyc_GHLD_2033_MONOMER

22. alpha-D-Glucose 6-phosphate ketol-isomerase, EC 5.3.1.9
   beta-D-fructofuranose 6-phosphate(2-) <=> alpha-D-glucose 6-phosphate(2-)  (intracellular)
   Genes: Sterm_3005 or Sterm_3011 or Sterm_4130 or MetaCyc_GHLD_3031_MONOMER or MetaCyc_GHLD_3037_MONOMER or MetaCyc_GHLD_4185_MONOMER

23. alpha-D-Glucose 6-phosphate ketol-isomerase, EC 5.1.3.15, 5.3.1.9
   alpha-D-glucose 6-phosphate(2-) <=> beta-D-glucose 6-phosphate(2-)  (intracellular)
   Genes: Sterm_3005 or Sterm_3011 or Sterm_4130

24. D-glucose-6-phosphate:NADP+ 1-oxidoreductase, EC 1.1.1.49
   H(+) + 6-O-phosphono-D-glucono-1,5-lactone + NADPH <=> NADP(+) + beta-D-glucose 6-phosphate(2-)  (intracellular)

25. D-gluconate:NADP+ 2-oxidoreductase, EC 1.1.1.215
   H(+) + 2-dehydro-D-gluconate + NADPH <=> D-gluconate + NADP(+)  (intracellular)
   Genes: MetaCyc_GHLD_2978_MONOMER

26. ADP:D-fructose-6-phosphate 1-phosphotransferase, EC 2.7.1.146
   H(+) + AMP + D-fructofuranose 1,6-bisphosphate(4-) <=> ADP + beta-D-fructofuranose 6-phosphate(2-)  (intracellular)
   Genes: Sterm_1715 or Sterm_1965 or Sterm_2023

27. glyceraldehyde ferredoxin oxidoreductase, EC 1.2.7.5
   H(+) + reduced ferredoxin + D-glycerate <=> oxidized ferredoxin + H2O + D-glyceraldehyde  (intracellular)
   Genes: Sterm_1112 or Sterm_1677

Subsystem: Pentose phosphate pathway